Path2Models BMID000000142481: Tropane, piperidine and pyridine alkaloid biosynthesis
Organism: Listeria monocytogenes N53-1
2 reactions and 2 genes.
The model assigns no subsystems; reactions are grouped by the KEGG pathway of their KEGG reaction, so a group may be only a fragment of its pathway. Arrows are two-way because the pipeline did not curate directions.

- 2-oxoglutarate + L-phenylalanine <=> keto-phenylpyruvate + L-glutamate in the intracellular. L-Phenylalanine:2-oxoglutarate aminotransferase (EC 2.6.1.1, 2.6.1.24, 2.6.1.42, 2.6.1.5, 2.6.1.57, 2.6.1.58, 2.6.1.60, 2.6.1.7, 2.6.1.9), encoded by BN419_2313 or BN419_2281.
- pyruvate + L-phenylalanine <=> keto-phenylpyruvate + L-alanine zwitterion in the intracellular. L-phenylalanine:pyruvate aminotransferase (EC 2.6.1.58), encoded by BN419_2281 or BN419_2313.